A KEGG organism pathway
Organism: Marinobacter sp. BSs20148 (Prokaryotes > Bacteria > other Gammaproteobacteria > Marinobacter)
Genes are placed on KEGG's reference pathway by orthology. The organism may not use every step.

Reaction sequence 1:
1. L-Arginine => N2-Succinyl-L-arginine. Succinyl-CoA + L-Arginine <=> CoA + N2-Succinyl-L-arginine (R00832, EC 2.3.1.109). Catalysed by arginine N-succinyltransferase: aruG (MRBBS_3288), astA (MRBBS_3289).
2. N2-Succinyl-L-arginine => N2-Succinyl-L-ornithine. N2-Succinyl-L-arginine + 2 H2O <=> N2-Succinyl-L-ornithine + CO2 + 2 Ammonia (R04189, EC 3.5.3.23). Catalysed by succinylarginine dihydrolase: astB (MRBBS_3286).
3. N2-Succinyl-L-ornithine => N-Succinyl-L-glutamate 5-semialdehyde. N2-Succinyl-L-ornithine + 2-Oxoglutarate <=> N-Succinyl-L-glutamate 5-semialdehyde + L-Glutamate (R04217, EC 2.6.1.81). Catalysed by succinylornithine aminotransferase: argD (MRBBS_3290).
4. N-Succinyl-L-glutamate 5-semialdehyde => N-Succinyl-L-glutamate. N-Succinyl-L-glutamate 5-semialdehyde + NAD+ + H2O <=> N-Succinyl-L-glutamate + NADH + H+ (R05049, EC 1.2.1.71). Catalysed by succinylglutamic semialdehyde dehydrogenase: astD (MRBBS_3287).
5. N-Succinyl-L-glutamate => L-Glutamate. N-Succinyl-L-glutamate + H2O <=> L-Glutamate + Succinate (R00411, EC 3.5.1.96). Catalysed by succinylglutamate desuccinylase: astE (MRBBS_3283).

Reaction sequence 2:
1. L-Glutamate => L-Glutamyl 5-phosphate. ATP + L-Glutamate <=> ADP + L-Glutamyl 5-phosphate (R00239, EC 2.7.2.11). Catalysed by glutamate 5-kinase: proB (MRBBS_0720).
2. L-Glutamyl 5-phosphate => L-Glutamate 5-semialdehyde. L-Glutamate 5-semialdehyde + Orthophosphate + NADP+ <=> L-Glutamyl 5-phosphate + NADPH + H+ (R03313, EC 1.2.1.41). Catalysed by glutamate-5-semialdehyde dehydrogenase: MRBBS_0801.
3. L-Glutamate 5-semialdehyde <=> (S)-1-Pyrroline-5-carboxylate. L-Glutamate 5-semialdehyde <=> (S)-1-Pyrroline-5-carboxylate + H2O (R03314). Non-enzymatic.
4. (S)-1-Pyrroline-5-carboxylate <=> L-Proline. L-Proline + NADP+ <=> (S)-1-Pyrroline-5-carboxylate + NADPH + H+ (R01251, EC 1.5.1.2). Catalysed by pyrroline-5-carboxylate reductase: proC (MRBBS_0534).

Reaction sequence 3:
1. L-Proline => (S)-1-Pyrroline-5-carboxylate. L-Proline + Quinone <=> (S)-1-Pyrroline-5-carboxylate + Hydroquinone (R01253, EC 1.5.5.2). Catalysed by RHH-type transcriptional regulator, proline utilization regulon repressor / proline dehydrogenase / delta 1-pyrroline-5-carboxylate dehydrogenase: putA (MRBBS_2456), putA (MRBBS_2901).
2. (S)-1-Pyrroline-5-carboxylate <=> L-Glutamate 5-semialdehyde. L-Glutamate 5-semialdehyde <=> (S)-1-Pyrroline-5-carboxylate + H2O (R03314). Non-enzymatic.
3. L-Glutamate 5-semialdehyde => L-Glutamate. L-Glutamate 5-semialdehyde + NADP+ + H2O <=> L-Glutamate + NADPH + H+ (R13148, EC 1.2.1.88). Catalysed by RHH-type transcriptional regulator, proline utilization regulon repressor / proline dehydrogenase / delta 1-pyrroline-5-carboxylate dehydrogenase: putA.

Further reactions:
  S-Adenosylmethioninamine + Putrescine => Spermidine. S-Adenosylmethioninamine + Putrescine <=> 5'-Methylthioadenosine + Spermidine (R01920, EC 2.5.1.16). Catalysed by spermidine synthase: speE (MRBBS_0138).
  N4-Acetylaminobutanal => 4-Acetamidobutanoate. N4-Acetylaminobutanal + NAD+ + H2O <=> 4-Acetamidobutanoate + NADH + H+ (R05050, EC 1.2.1.3). Catalysed by aldehyde dehydrogenase (NAD+): yfmT (MRBBS_3883), MRBBS_3078.
  gamma-L-Glutamylputrescine => gamma-Glutamyl-gamma-aminobutyraldehyde. gamma-L-Glutamylputrescine + H2O + Oxygen <=> gamma-Glutamyl-gamma-aminobutyraldehyde + Ammonia + Hydrogen peroxide (R07415, EC 1.4.3.-). Catalysed by gamma-glutamylputrescine oxidase: puuB (MRBBS_0398).
  (S)-1-Pyrroline-5-carboxylate <=> L-Proline. L-Proline + NAD+ <=> (S)-1-Pyrroline-5-carboxylate + NADH + H+ (R01248, EC 1.5.1.2). Catalysed by pyrroline-5-carboxylate reductase: proC.
  L-Ornithine => Putrescine. L-Ornithine <=> Putrescine + CO2 (R00670, EC 4.1.1.17). Catalysed by ornithine decarboxylase: ldc (MRBBS_0092).
  4-Guanidinobutanamide => 4-Guanidinobutanoate. 4-Guanidinobutanamide + H2O <=> 4-Guanidinobutanoate + Ammonia (R03180, EC 3.5.1.4). Catalysed by amidase: amiE (MRBBS_1189).
  4-Guanidinobutanoate <=> 4-Aminobutanoate. 4-Guanidinobutanoate + H2O <=> 4-Aminobutanoate + Urea (R01990, EC 3.5.3.7). Catalysed by guanidinobutyrase: MRBBS_3401.
  Octopine => L-Arginine. Octopine + H2O + Acceptor <=> L-Arginine + Pyruvate + Reduced acceptor (R12707). Catalysed by octopine oxidase subunit A: ooxA (MRBBS_1890); octopine oxidase subunit B: ooxB (MRBBS_1892).
  N-Carbamoylputrescine => Putrescine. N-Carbamoylputrescine + H2O <=> Putrescine + CO2 + Ammonia (R01152, EC 3.5.1.53). Catalysed by N-carbamoylputrescine amidase: MRBBS_2024.
  4-Aminobutyraldehyde => 4-Aminobutanoate. 4-Aminobutyraldehyde + NADP+ + H2O <=> 4-Aminobutanoate + NADPH + H+ (R01986, EC 1.2.1.3). Catalysed by aldehyde dehydrogenase (NAD+): yfmT, MRBBS_3078.
  4-Aminobutyraldehyde => 4-Aminobutanoate. 4-Aminobutyraldehyde + NAD+ + H2O <=> 4-Aminobutanoate + NADH + H+ (R02549, EC 1.2.1.3). Catalysed by aldehyde dehydrogenase (NAD+): yfmT, MRBBS_3078.
  Carboxyspermidine => Spermidine. Carboxyspermidine <=> Spermidine + CO2 (R09081, EC 4.1.1.96). Catalysed by carboxynorspermidine decarboxylase: lysA (MRBBS_0908).
  Creatinine => N-Methylhydantoin. Creatinine + H2O <=> N-Methylhydantoin + Ammonia (R02922, EC 3.5.4.21). Catalysed by cytosine/creatinine deaminase: codA (MRBBS_2960), codA (MRBBS_2898).
  N-Methylhydantoin <=> N-Carbamoylsarcosine. ATP + N-Methylhydantoin + 2 H2O <=> ADP + Orthophosphate + N-Carbamoylsarcosine (R03187, EC 3.5.2.14). Catalysed by N-methylhydantoinase A: hyuA (MRBBS_1350); N-methylhydantoinase B: MRBBS_1351.
  L-Glutamate 5-semialdehyde => L-Glutamate. L-Glutamate 5-semialdehyde + NAD+ + H2O <=> L-Glutamate + NADH + H+ (R00245, EC 1.2.1.88). Catalysed by RHH-type transcriptional regulator, proline utilization regulon repressor / proline dehydrogenase / delta 1-pyrroline-5-carboxylate dehydrogenase: putA.
  (S)-1-Pyrroline-5-carboxylate => L-Glutamate. (S)-1-Pyrroline-5-carboxylate + NAD+ + 2 H2O <=> L-Glutamate + NADH + H+ (R00707, EC 1.2.1.88). Catalysed by RHH-type transcriptional regulator, proline utilization regulon repressor / proline dehydrogenase / delta 1-pyrroline-5-carboxylate dehydrogenase: putA.
  L-1-Pyrroline-3-hydroxy-5-carboxylate => Hydroxyproline. Hydroxyproline + NAD+ <=> L-1-Pyrroline-3-hydroxy-5-carboxylate + NADH + H+ (R03291, EC 1.5.1.2). Catalysed by pyrroline-5-carboxylate reductase: proC.
  L-1-Pyrroline-3-hydroxy-5-carboxylate => Hydroxyproline. Hydroxyproline + NADP+ <=> L-1-Pyrroline-3-hydroxy-5-carboxylate + NADPH + H+ (R03293, EC 1.5.1.2). Catalysed by pyrroline-5-carboxylate reductase: proC.
  L-4-Hydroxyglutamate semialdehyde => L-erythro-4-Hydroxyglutamate. L-erythro-4-Hydroxyglutamate + NADH + H+ <=> L-4-Hydroxyglutamate semialdehyde + NAD+ + H2O (R05051, EC 1.2.1.88). Catalysed by RHH-type transcriptional regulator, proline utilization regulon repressor / proline dehydrogenase / delta 1-pyrroline-5-carboxylate dehydrogenase: putA.
  L-erythro-4-Hydroxyglutamate => (4R)-4-Hydroxy-2-oxoglutarate. L-erythro-4-Hydroxyglutamate + 2-Oxoglutarate <=> (4R)-4-Hydroxy-2-oxoglutarate + L-Glutamate (R05052, EC 2.6.1.1). Catalysed by aspartate aminotransferase: aatA (MRBBS_1530).
  L-1-Pyrroline-3-hydroxy-5-carboxylate => L-erythro-4-Hydroxyglutamate. L-1-Pyrroline-3-hydroxy-5-carboxylate + NAD+ + 2 H2O <=> L-erythro-4-Hydroxyglutamate + NADH + H+ (R04444, EC 1.2.1.88). Catalysed by RHH-type transcriptional regulator, proline utilization regulon repressor / proline dehydrogenase / delta 1-pyrroline-5-carboxylate dehydrogenase: putA.
  L-1-Pyrroline-3-hydroxy-5-carboxylate => L-erythro-4-Hydroxyglutamate. L-1-Pyrroline-3-hydroxy-5-carboxylate + NADP+ + 2 H2O <=> L-erythro-4-Hydroxyglutamate + NADPH + H+ (R04445, EC 1.2.1.88). Catalysed by RHH-type transcriptional regulator, proline utilization regulon repressor / proline dehydrogenase / delta 1-pyrroline-5-carboxylate dehydrogenase: putA.
  Peptide => L-Proline. Peptide + H2O <=> L-Proline + Peptide (R00135, EC 3.4.11.5). Catalysed by proline iminopeptidase: pip (MRBBS_0646).
  trans-3-Hydroxy-L-proline => 1-Pyrroline-2-carboxylate. trans-3-Hydroxy-L-proline <=> 1-Pyrroline-2-carboxylate + H2O (R04374, EC 4.2.1.77). Catalysed by trans-L-3-hydroxyproline dehydratase: MRBBS_3066.
  Carboxynorspermidine => Norspermidine. Carboxynorspermidine <=> Norspermidine + CO2 (R09082, EC 4.1.1.96). Catalysed by carboxynorspermidine decarboxylase: lysA.
  cis-3-Hydroxy-L-proline => 1-Pyrroline-2-carboxylate. cis-3-Hydroxy-L-proline <=> 1-Pyrroline-2-carboxylate + H2O (R11625, EC 4.2.1.171). Catalysed by cis-L-3-hydroxyproline dehydratase: MRBBS_3771; cis-L-3-hydroxyproline dehydratase: tfdDII (MRBBS_3090).

This pathway is Arginine and proline metabolism - Marinobacter sp. BSs20148.
KEGG pathway mbs00330
Class: Metabolism > Amino acid metabolism

Modules complete in this genome:
  Proline biosynthesis, glutamate => proline (M00015)
  Arginine succinyltransferase pathway, arginine => glutamate (M00879)
  Proline degradation, proline => glutamate (M00970)
